Pathway: Metabolic pathways - Francisella hispaniensis FSC454 (part 1 of 5)
KEGG pathway fhi01100
Organism: Francisella hispaniensis FSC454 (Prokaryotes > Bacteria > other Gammaproteobacteria > Francisella)
Genes are placed on KEGG's reference pathway by orthology. The organism may not use every step.
Class: Pathway map

[De novo purine biosynthesis, PRPP + glutamine => IMP (module M00048, complete in this genome)]
(1) 5-Phospho-alpha-D-ribose 1-diphosphate + L-Glutamine <=> 5-Phosphoribosylamine. 5-Phosphoribosylamine + Diphosphate + L-Glutamate <=> L-Glutamine + 5-Phospho-alpha-D-ribose 1-diphosphate + H2O (R01072, EC 2.4.2.14). Catalysed by amidophosphoribosyltransferase: FSC454_08820.
(2) 5-Phosphoribosylamine <=> 5'-Phosphoribosylglycinamide. ATP + 5-Phosphoribosylamine + Glycine <=> ADP + Orthophosphate + 5'-Phosphoribosylglycinamide (R04144, EC 6.3.4.13). Catalysed by fusion protein PurCD: FSC454_01940.
(3) 5'-Phosphoribosylglycinamide <=> 5'-Phosphoribosyl-N-formylglycinamide. 10-Formyltetrahydrofolate + 5'-Phosphoribosylglycinamide <=> Tetrahydrofolate + 5'-Phosphoribosyl-N-formylglycinamide (R04325, EC 2.1.2.2). Catalysed by phosphoribosylglycinamide formyltransferase 1: FSC454_01945. Alternatively: Formate + ATP + 5'-Phosphoribosylglycinamide <=> ADP + Orthophosphate + 5'-Phosphoribosyl-N-formylglycinamide (R06974, EC 6.3.1.21). Catalysed by phosphoribosylglycinamide formyltransferase 2: FSC454_09070.
(4) 5'-Phosphoribosyl-N-formylglycinamide <=> 2-(Formamido)-N1-(5'-phosphoribosyl)acetamidine. ATP + 5'-Phosphoribosyl-N-formylglycinamide + L-Glutamine + H2O <=> ADP + Orthophosphate + 2-(Formamido)-N1-(5'-phosphoribosyl)acetamidine + L-Glutamate (R04463, EC 6.3.5.3). Catalysed by phosphoribosylformylglycinamidine synthase: FSC454_08815.
(5) 2-(Formamido)-N1-(5'-phosphoribosyl)acetamidine <=> Aminoimidazole ribotide. ATP + 2-(Formamido)-N1-(5'-phosphoribosyl)acetamidine <=> ADP + Orthophosphate + Aminoimidazole ribotide (R04208, EC 6.3.3.1). Catalysed by phosphoribosylformylglycinamidine cyclo-ligase: FSC454_01935.
(6) Aminoimidazole ribotide <=> 5-Carboxyamino-1-(5-phospho-D-ribosyl)imidazole. ATP + Aminoimidazole ribotide + HCO3- <=> ADP + Orthophosphate + 5-Carboxyamino-1-(5-phospho-D-ribosyl)imidazole (R07404, EC 6.3.4.18). Catalysed by 5-(carboxyamino)imidazole ribonucleotide synthase: FSC454_01955.
(7) 5-Carboxyamino-1-(5-phospho-D-ribosyl)imidazole <=> 1-(5-Phospho-D-ribosyl)-5-amino-4-imidazolecarboxylate (R07405, EC 5.4.99.18). Catalysed by 5-(carboxyamino)imidazole ribonucleotide mutase: FSC454_01950.
(8) 1-(5-Phospho-D-ribosyl)-5-amino-4-imidazolecarboxylate <=> 1-(5'-Phosphoribosyl)-5-amino-4-(N-succinocarboxamide)-imidazole. ATP + 1-(5-Phospho-D-ribosyl)-5-amino-4-imidazolecarboxylate + L-Aspartate <=> ADP + Orthophosphate + 1-(5'-Phosphoribosyl)-5-amino-4-(N-succinocarboxamide)-imidazole (R04591, EC 6.3.2.6). Catalysed by fusion protein PurCD: FSC454_01940.
(9) 1-(5'-Phosphoribosyl)-5-amino-4-(N-succinocarboxamide)-imidazole <=> 1-(5'-Phosphoribosyl)-5-amino-4-imidazolecarboxamide. 1-(5'-Phosphoribosyl)-5-amino-4-(N-succinocarboxamide)-imidazole <=> Fumarate + 1-(5'-Phosphoribosyl)-5-amino-4-imidazolecarboxamide (R04559, EC 4.3.2.2). Catalysed by adenylosuccinate lyase: FSC454_08785.
(10) 1-(5'-Phosphoribosyl)-5-amino-4-imidazolecarboxamide <=> 1-(5'-Phosphoribosyl)-5-formamido-4-imidazolecarboxamide. 10-Formyltetrahydrofolate + 1-(5'-Phosphoribosyl)-5-amino-4-imidazolecarboxamide <=> Tetrahydrofolate + 1-(5'-Phosphoribosyl)-5-formamido-4-imidazolecarboxamide (R04560, EC 2.1.2.3). Catalysed by phosphoribosylaminoimidazolecarboxamide formyltransferase / IMP cyclohydrolase: FSC454_00800.
(11) 1-(5'-Phosphoribosyl)-5-formamido-4-imidazolecarboxamide <=> IMP. IMP + H2O <=> 1-(5'-Phosphoribosyl)-5-formamido-4-imidazolecarboxamide (R01127, EC 3.5.4.10). Catalysed by phosphoribosylaminoimidazolecarboxamide formyltransferase / IMP cyclohydrolase: FSC454_00800.

[Citrate cycle (TCA cycle, Krebs cycle) (module M00009, complete in this genome)]
(1) Acetyl-CoA + Oxaloacetate <=> Citrate. Citrate + CoA <=> Acetyl-CoA + H2O + Oxaloacetate (R00351, EC 2.3.3.1). Catalysed by citrate synthase: FSC454_08455.
(2) Citrate <=> Isocitrate. Citrate <=> cis-Aconitate + H2O (R01325, EC 4.2.1.3). Catalysed by aconitate hydratase: FSC454_08370. Then: Isocitrate <=> cis-Aconitate + H2O (R01900, EC 4.2.1.3). Catalysed by aconitate hydratase: FSC454_08370. Alternatively: Citrate <=> Isocitrate (R01324, EC 4.2.1.3). Catalysed by aconitate hydratase: FSC454_08370.
(3) Isocitrate <=> 2-Oxoglutarate. Isocitrate + NADP+ <=> Oxalosuccinate + NADPH + H+ (R01899, EC 1.1.1.42). Catalysed by isocitrate dehydrogenase: FSC454_07400. Then: Oxalosuccinate <=> 2-Oxoglutarate + CO2 (R00268, EC 1.1.1.42). Catalysed by isocitrate dehydrogenase: FSC454_07400. Alternatively: Isocitrate + NADP+ <=> 2-Oxoglutarate + CO2 + NADPH + H+ (R00267, EC 1.1.1.42). Catalysed by isocitrate dehydrogenase: FSC454_07400.
(4) 2-Oxoglutarate + Enzyme N6-(lipoyl)lysine => [Dihydrolipoyllysine-residue succinyltransferase] S-succinyldihydrolipoyllysine. 2-Oxoglutarate + Thiamin diphosphate <=> 3-Carboxy-1-hydroxypropyl-ThPP + CO2 (R00621, EC 1.2.4.2). Catalysed by 2-oxoglutarate dehydrogenase E1 component: FSC454_08430. Then: 3-Carboxy-1-hydroxypropyl-ThPP + Enzyme N6-(lipoyl)lysine <=> [Dihydrolipoyllysine-residue succinyltransferase] S-succinyldihydrolipoyllysine + Thiamin diphosphate (R03316, EC 1.2.4.2). Catalysed by 2-oxoglutarate dehydrogenase E1 component: FSC454_08430. Alternatively: 2-Oxoglutarate + Enzyme N6-(lipoyl)lysine <=> [Dihydrolipoyllysine-residue succinyltransferase] S-succinyldihydrolipoyllysine + CO2 (R01700, EC 1.2.4.2). Catalysed by 2-oxoglutarate dehydrogenase E1 component: FSC454_08430.
(5) [Dihydrolipoyllysine-residue succinyltransferase] S-succinyldihydrolipoyllysine => Succinyl-CoA + Enzyme N6-(dihydrolipoyl)lysine. Succinyl-CoA + Enzyme N6-(dihydrolipoyl)lysine <=> CoA + [Dihydrolipoyllysine-residue succinyltransferase] S-succinyldihydrolipoyllysine (R02570, EC 2.3.1.61). Catalysed by 2-oxoglutarate dehydrogenase E2 component (dihydrolipoamide succinyltransferase): FSC454_08425.
(6) Enzyme N6-(dihydrolipoyl)lysine <=> Enzyme N6-(lipoyl)lysine. Enzyme N6-(dihydrolipoyl)lysine + NAD+ <=> Enzyme N6-(lipoyl)lysine + NADH + H+ (R07618, EC 1.8.1.4). Catalysed by dihydrolipoyl dehydrogenase: FSC454_07665.
(7) Succinyl-CoA <=> Succinate. ATP + Succinate + CoA <=> ADP + Orthophosphate + Succinyl-CoA (R00405, EC 6.2.1.5). Catalysed by succinyl-CoA synthetase alpha subunit: FSC454_02650; succinyl-CoA synthetase beta subunit: FSC454_02655.
(8) Succinate <=> Fumarate. Quinone + Succinate <=> Hydroquinone + Fumarate (R02164, EC 1.3.5.1). Catalysed by succinate dehydrogenase flavoprotein subunit: FSC454_08440; succinate dehydrogenase iron-sulfur subunit: FSC454_08435; succinate dehydrogenase cytochrome b subunit: FSC454_08450; succinate dehydrogenase membrane anchor subunit: FSC454_08445.
(9) Fumarate <=> (S)-Malate. (S)-Malate <=> Fumarate + H2O (R01082, EC 4.2.1.2). Catalysed by fumarate hydratase, class I: FSC454_01560; fumarate hydratase, class II: FSC454_01030.
(10) (S)-Malate <=> Oxaloacetate. (S)-Malate + NAD+ <=> Oxaloacetate + NADH + H+ (R00342, EC 1.1.1.37). Catalysed by malate dehydrogenase: FSC454_04890.

[Valine/isoleucine biosynthesis, pyruvate => valine / 2-oxobutanoate => isoleucine (module M00019, complete in this genome)]
(1) Pyruvate <=> (S)-2-Acetolactate. (S)-2-Acetolactate + CO2 <=> 2 Pyruvate (R00226, EC 2.2.1.6). Catalysed by acetolactate synthase I/II/III large subunit: FSC454_05950; acetolactate synthase I/III small subunit: FSC454_05945.
(2) (S)-2-Acetolactate <=> 3-Hydroxy-3-methyl-2-oxobutanoic acid (R05071, EC 1.1.1.86). Catalysed by ketol-acid reductoisomerase: FSC454_05940.
(3) 3-Hydroxy-3-methyl-2-oxobutanoic acid => (R)-2,3-Dihydroxy-3-methylbutanoate. (R)-2,3-Dihydroxy-3-methylbutanoate + NADP+ <=> 3-Hydroxy-3-methyl-2-oxobutanoic acid + NADPH + H+ (R04440, EC 1.1.1.86). Catalysed by ketol-acid reductoisomerase: FSC454_05940.
* Alternative to steps 2-3: (S)-2-Acetolactate => (R)-2,3-Dihydroxy-3-methylbutanoate. (R)-2,3-Dihydroxy-3-methylbutanoate + NADP+ <=> (S)-2-Acetolactate + NADPH + H+ (R04439, EC 1.1.1.86). Catalysed by ketol-acid reductoisomerase: FSC454_05940.
(4) (R)-2,3-Dihydroxy-3-methylbutanoate <=> 3-Methyl-2-oxobutanoic acid. (R)-2,3-Dihydroxy-3-methylbutanoate <=> 3-Methyl-2-oxobutanoic acid + H2O (R04441, EC 4.2.1.9). Catalysed by dihydroxy-acid dehydratase: FSC454_05955.
(5) 3-Methyl-2-oxobutanoic acid <=> L-Valine. L-Valine + 2-Oxoglutarate <=> 3-Methyl-2-oxobutanoic acid + L-Glutamate (R01214, EC 2.6.1.42). Catalysed by branched-chain amino acid aminotransferase: FSC454_00195.
(6) New starting compound: 2-Oxobutanoate <=> (S)-2-Aceto-2-hydroxybutanoate. Pyruvate + 2-Oxobutanoate <=> (S)-2-Aceto-2-hydroxybutanoate + CO2 (R08648, EC 2.2.1.6). Catalysed by acetolactate synthase I/II/III large subunit: FSC454_05950; acetolactate synthase I/III small subunit: FSC454_05945.
(7) (S)-2-Aceto-2-hydroxybutanoate <=> (R)-3-Hydroxy-3-methyl-2-oxopentanoate (R05069, EC 1.1.1.86). Catalysed by ketol-acid reductoisomerase: FSC454_05940.
(8) (R)-3-Hydroxy-3-methyl-2-oxopentanoate => (R)-2,3-Dihydroxy-3-methylpentanoate. (R)-2,3-Dihydroxy-3-methylpentanoate + NADP+ <=> (R)-3-Hydroxy-3-methyl-2-oxopentanoate + NADPH + H+ (R05068, EC 1.1.1.86). Catalysed by ketol-acid reductoisomerase: FSC454_05940.
(9) (R)-2,3-Dihydroxy-3-methylpentanoate <=> (S)-3-Methyl-2-oxopentanoic acid. (R)-2,3-Dihydroxy-3-methylpentanoate <=> (S)-3-Methyl-2-oxopentanoic acid + H2O (R05070, EC 4.2.1.9). Catalysed by dihydroxy-acid dehydratase: FSC454_05955.
(10) (S)-3-Methyl-2-oxopentanoic acid <=> L-Isoleucine. L-Isoleucine + 2-Oxoglutarate <=> (S)-3-Methyl-2-oxopentanoic acid + L-Glutamate (R02199, EC 2.6.1.42). Catalysed by branched-chain amino acid aminotransferase: FSC454_00195.

[Deoxyribonucleotide biosynthesis, ADP/GDP/CDP/UDP => dATP/dGTP/dCTP/dUTP (module M00053, complete in this genome)]
(1) ADP <=> dADP. dADP + Thioredoxin disulfide + H2O <=> Thioredoxin + ADP (R02017, EC 1.17.4.1). Catalysed by ribonucleoside-diphosphate reductase alpha chain: FSC454_04885; ribonucleoside-diphosphate reductase beta chain: FSC454_04875.
(2) dADP <=> dATP. ATP + dADP <=> ADP + dATP (R01137, EC 2.7.4.6). Catalysed by nucleoside-diphosphate kinase: FSC454_01275.
(3) New starting compound: GDP <=> dGDP. dGDP + Thioredoxin disulfide + H2O <=> GDP + Thioredoxin (R02019, EC 1.17.4.1). Catalysed by ribonucleoside-diphosphate reductase alpha chain: FSC454_04885; ribonucleoside-diphosphate reductase beta chain: FSC454_04875.
(4) dGDP <=> dGTP. ATP + dGDP <=> ADP + dGTP (R01857, EC 2.7.4.6). Catalysed by nucleoside-diphosphate kinase: FSC454_01275.
(5) New starting compound: CDP <=> dCDP. dCDP + Thioredoxin disulfide + H2O <=> Thioredoxin + CDP (R02024, EC 1.17.4.1). Catalysed by ribonucleoside-diphosphate reductase alpha chain: FSC454_04885; ribonucleoside-diphosphate reductase beta chain: FSC454_04875.
(6) dCDP <=> dCTP. ATP + dCDP <=> ADP + dCTP (R02326, EC 2.7.4.6). Catalysed by nucleoside-diphosphate kinase: FSC454_01275.
(7) New starting compound: UDP <=> dUDP. dUDP + Thioredoxin disulfide + H2O <=> Thioredoxin + UDP (R02018, EC 1.17.4.1). Catalysed by ribonucleoside-diphosphate reductase alpha chain: FSC454_04885; ribonucleoside-diphosphate reductase beta chain: FSC454_04875.
(8) dUDP <=> dUTP. ATP + dUDP <=> ADP + dUTP (R02331, EC 2.7.4.6). Catalysed by nucleoside-diphosphate kinase: FSC454_01275.

[Gluconeogenesis, oxaloacetate => fructose-6P (module M00003, complete in this genome)]
(1) Oxaloacetate <=> Phosphoenolpyruvate. ATP + Oxaloacetate <=> ADP + Phosphoenolpyruvate + CO2 (R00341, EC 4.1.1.49). Catalysed by phosphoenolpyruvate carboxykinase (ATP): FSC454_03940.
(2) Phosphoenolpyruvate <=> 2-Phospho-D-glycerate. 2-Phospho-D-glycerate <=> Phosphoenolpyruvate + H2O (R00658, EC 4.2.1.11). Catalysed by enolase 1/2/3: FSC454_02780.
(3) 2-Phospho-D-glycerate <=> 3-Phospho-D-glycerate (R01518, EC 5.4.2.12). Catalysed by 2,3-bisphosphoglycerate-independent phosphoglycerate mutase: FSC454_02985.
(4) 3-Phospho-D-glycerate <=> 3-Phospho-D-glyceroyl phosphate. ATP + 3-Phospho-D-glycerate <=> ADP + 3-Phospho-D-glyceroyl phosphate (R01512, EC 2.7.2.3). Catalysed by phosphoglycerate kinase: FSC454_03245.
(5) 3-Phospho-D-glyceroyl phosphate <=> D-Glyceraldehyde 3-phosphate. D-Glyceraldehyde 3-phosphate + Orthophosphate + NAD+ <=> 3-Phospho-D-glyceroyl phosphate + NADH + H+ (R01061, EC 1.2.1.12). Catalysed by glyceraldehyde 3-phosphate dehydrogenase (phosphorylating): FSC454_03240.
(6) D-Glyceraldehyde 3-phosphate <=> Glycerone phosphate (R01015, EC 5.3.1.1). Catalysed by triosephosphate isomerase (TIM): FSC454_08410.
(7) Glycerone phosphate + D-Glyceraldehyde 3-phosphate <=> D-Fructose 1,6-bisphosphate. D-Fructose 1,6-bisphosphate <=> Glycerone phosphate + D-Glyceraldehyde 3-phosphate (R01068, EC 4.1.2.13). Catalysed by fructose-bisphosphate aldolase, class II: FSC454_03255.
(8) D-Fructose 1,6-bisphosphate <=> D-Fructose 6-phosphate. D-Fructose 1,6-bisphosphate + H2O <=> D-Fructose 6-phosphate + Orthophosphate (R00762, EC 3.1.3.11). Catalysed by fructose-1,6-bisphosphatase II: FSC454_01385.

[Shikimate pathway, phosphoenolpyruvate + erythrose-4P => chorismate (module M00022, complete in this genome)]
(1) Phosphoenolpyruvate + D-Erythrose 4-phosphate <=> 2-Dehydro-3-deoxy-D-arabino-heptonate 7-phosphate. Phosphoenolpyruvate + D-Erythrose 4-phosphate + H2O <=> 2-Dehydro-3-deoxy-D-arabino-heptonate 7-phosphate + Orthophosphate (R01826, EC 2.5.1.54). Catalysed by 3-deoxy-7-phosphoheptulonate synthase: FSC454_05345.
(2) 2-Dehydro-3-deoxy-D-arabino-heptonate 7-phosphate <=> 3-Dehydroquinate. 2-Dehydro-3-deoxy-D-arabino-heptonate 7-phosphate <=> 3-Dehydroquinate + Orthophosphate (R03083, EC 4.2.3.4). Catalysed by 3-dehydroquinate synthase: FSC454_04500.
(3) 3-Dehydroquinate <=> 3-Dehydroshikimate. 3-Dehydroquinate <=> 3-Dehydroshikimate + H2O (R03084, EC 4.2.1.10). Catalysed by 3-dehydroquinate dehydratase II: FSC454_02500.
(4) 3-Dehydroshikimate <=> Shikimate. Shikimate + NADP+ <=> 3-Dehydroshikimate + NADPH + H+ (R02413, EC 1.1.1.25). Catalysed by shikimate dehydrogenase: FSC454_00265.
(5) Shikimate <=> Shikimate 3-phosphate. ATP + Shikimate <=> ADP + Shikimate 3-phosphate (R02412, EC 2.7.1.71). Catalysed by shikimate kinase: FSC454_04495.
(6) Shikimate 3-phosphate <=> 5-O-(1-Carboxyvinyl)-3-phosphoshikimate. Phosphoenolpyruvate + Shikimate 3-phosphate <=> Orthophosphate + 5-O-(1-Carboxyvinyl)-3-phosphoshikimate (R03460, EC 2.5.1.19). Catalysed by 3-phosphoshikimate 1-carboxyvinyltransferase: FSC454_06210.
(7) 5-O-(1-Carboxyvinyl)-3-phosphoshikimate <=> Chorismate. 5-O-(1-Carboxyvinyl)-3-phosphoshikimate <=> Chorismate + Orthophosphate (R01714, EC 4.2.3.5). Catalysed by chorismate synthase: FSC454_01855.

[UDP-MurNAc biosynthesis, Fru-6P => UDP-MurNAc (module M00995, complete in this genome)]
(1) D-Fructose 6-phosphate <=> D-Glucosamine 6-phosphate. L-Glutamine + D-Fructose 6-phosphate <=> L-Glutamate + D-Glucosamine 6-phosphate (R00768, EC 2.6.1.16). Catalysed by glutamine---fructose-6-phosphate transaminase (isomerizing): FSC454_02235, FSC454_06155.
(2) D-Glucosamine 6-phosphate <=> alpha-D-Glucosamine 1-phosphate. alpha-D-Glucosamine 1-phosphate <=> D-Glucosamine 6-phosphate (R02060, EC 5.4.2.10). Catalysed by phosphoglucosamine mutase: FSC454_08415.
(3) alpha-D-Glucosamine 1-phosphate <=> N-Acetyl-alpha-D-glucosamine 1-phosphate. Acetyl-CoA + alpha-D-Glucosamine 1-phosphate <=> CoA + N-Acetyl-alpha-D-glucosamine 1-phosphate (R05332, EC 2.3.1.157). Catalysed by bifunctional UDP-N-acetylglucosamine pyrophosphorylase / glucosamine-1-phosphate N-acetyltransferase: FSC454_02230.
(4) N-Acetyl-alpha-D-glucosamine 1-phosphate <=> UDP-N-acetyl-alpha-D-glucosamine. UTP + N-Acetyl-alpha-D-glucosamine 1-phosphate <=> Diphosphate + UDP-N-acetyl-alpha-D-glucosamine (R00416, EC 2.7.7.23). Catalysed by bifunctional UDP-N-acetylglucosamine pyrophosphorylase / glucosamine-1-phosphate N-acetyltransferase: FSC454_02230.
(5) UDP-N-acetyl-alpha-D-glucosamine <=> UDP-N-acetyl-3-(1-carboxyvinyl)-D-glucosamine. Phosphoenolpyruvate + UDP-N-acetyl-alpha-D-glucosamine <=> UDP-N-acetyl-3-(1-carboxyvinyl)-D-glucosamine + Orthophosphate (R00660, EC 2.5.1.7). Catalysed by UDP-N-acetylglucosamine 1-carboxyvinyltransferase: FSC454_02075.
(6) UDP-N-acetyl-3-(1-carboxyvinyl)-D-glucosamine <=> UDP-N-acetylmuramate. UDP-N-acetylmuramate + NAD+ <=> UDP-N-acetyl-3-(1-carboxyvinyl)-D-glucosamine + NADH + H+ (R03191, EC 1.3.1.98). Catalysed by UDP-N-acetylmuramate dehydrogenase: FSC454_02080. Alternatively: UDP-N-acetylmuramate + NADP+ <=> UDP-N-acetyl-3-(1-carboxyvinyl)-D-glucosamine + NADPH + H+ (R03192, EC 1.3.1.98). Catalysed by UDP-N-acetylmuramate dehydrogenase: FSC454_02080.

[Pyrimidine deoxyribonucleotide biosynthesis, UDP => dTTP (module M00938, complete in this genome)]
(1) UDP <=> dUDP. Reaction R02018 (FSC454_04885, FSC454_04875), as in step 7 of module M00053.
(2) dUDP <=> dUTP. Reaction R02331 (FSC454_01275), as in step 8 of module M00053.
(3) dUTP <=> dUMP. dUTP + H2O <=> dUMP + Diphosphate (R02100, EC 3.6.1.23). Catalysed by dUTP diphosphatase: FSC454_01090.
(4) dUMP <=> dTMP. dUMP + 5,10-Methylenetetrahydrofolate <=> Dihydrofolate + dTMP (R02101, EC 2.1.1.45). Catalysed by thymidylate synthase: FSC454_03690.
(5) dTMP <=> dTDP. ATP + dTMP <=> ADP + dTDP (R02094, EC 2.7.4.9). Catalysed by dTMP kinase: FSC454_08255.
(6) dTDP <=> dTTP. ATP + dTDP <=> ADP + dTTP (R02093, EC 2.7.4.6). Catalysed by nucleoside-diphosphate kinase: FSC454_01275.

[Guanine ribonucleotide biosynthesis, IMP => GDP,GTP (module M00050, complete in this genome)]
(1) IMP <=> Xanthosine 5'-phosphate. IMP + NAD+ + H2O <=> Xanthosine 5'-phosphate + NADH + H+ (R01130, EC 1.1.1.205). Catalysed by IMP dehydrogenase: FSC454_06920.
(2) Xanthosine 5'-phosphate <=> GMP. ATP + Xanthosine 5'-phosphate + Ammonia <=> AMP + Diphosphate + GMP (R01230, EC 6.3.5.2). Catalysed by GMP synthase (glutamine-hydrolysing): FSC454_05715. Alternatively: ATP + Xanthosine 5'-phosphate + L-Glutamine + H2O <=> AMP + Diphosphate + GMP + L-Glutamate (R01231, EC 6.3.5.2). Catalysed by GMP synthase (glutamine-hydrolysing): FSC454_05715.
(3) GMP <=> GDP. ATP + GMP <=> ADP + GDP (R00332, EC 2.7.4.8). Catalysed by guanylate kinase: FSC454_06765.
(4) GDP <=> GTP. ATP + GDP <=> ADP + GTP (R00330, EC 2.7.4.6). Catalysed by nucleoside-diphosphate kinase: FSC454_01275.

[Pyrimidine ribonucleotide biosynthesis, UMP => UDP/UTP,CDP/CTP (module M00052, complete in this genome)]
(1) UMP <=> UDP. ATP + UMP <=> ADP + UDP (R00158, EC 2.7.4.22). Catalysed by uridylate kinase: FSC454_01070.
(2) UDP <=> UTP. ATP + UDP <=> ADP + UTP (R00156, EC 2.7.4.6). Catalysed by nucleoside-diphosphate kinase: FSC454_01275.
(3) UTP <=> CTP. ATP + UTP + Ammonia <=> ADP + Orthophosphate + CTP (R00571, EC 6.3.4.2). Catalysed by CTP synthase: FSC454_01270. Alternatively: ATP + UTP + L-Glutamine + H2O <=> ADP + Orthophosphate + CTP + L-Glutamate (R00573, EC 6.3.4.2). Catalysed by CTP synthase: FSC454_01270.
(4) CTP <=> CDP. ATP + CDP <=> ADP + CTP (R00570, EC 2.7.4.6). Catalysed by nucleoside-diphosphate kinase: FSC454_01275.

[Glucuronate degradation, glucuronate => pyruvate + glyceraldehyde-3P (module M00061, complete in this genome)]
(1) D-Glucuronate <=> D-Fructuronate (R01482, EC 5.3.1.12). Catalysed by glucuronate isomerase: FSC454_05640.
(2) D-Fructuronate <=> D-Mannonate. D-Mannonate + NAD+ <=> D-Fructuronate + NADH + H+ (R02454, EC 1.1.1.57). Catalysed by fructuronate reductase: FSC454_05620.
(3) D-Mannonate <=> 2-Dehydro-3-deoxy-D-gluconate. D-Mannonate <=> 2-Dehydro-3-deoxy-D-gluconate + H2O (R05606, EC 4.2.1.8). Catalysed by mannonate dehydratase: FSC454_05625.
(4) 2-Dehydro-3-deoxy-D-gluconate <=> 2-Dehydro-3-deoxy-6-phospho-D-gluconate. ATP + 2-Dehydro-3-deoxy-D-gluconate <=> ADP + 2-Dehydro-3-deoxy-6-phospho-D-gluconate (R01541, EC 2.7.1.45). Catalysed by 2-dehydro-3-deoxygluconokinase: FSC454_05630.
(5) 2-Dehydro-3-deoxy-6-phospho-D-gluconate <=> Pyruvate + D-Glyceraldehyde 3-phosphate. 2-Dehydro-3-deoxy-6-phospho-D-gluconate <=> D-Glyceraldehyde 3-phosphate + Pyruvate (R05605, EC 4.1.2.14). Catalysed by 2-dehydro-3-deoxyphosphogluconate aldolase / (4S)-4-hydroxy-2-oxoglutarate aldolase: FSC454_05635.

[Pentose phosphate pathway, non-oxidative phase, fructose-6P => ribose-5P (module M00007, complete in this genome)]
(1) D-Fructose 6-phosphate + D-Glyceraldehyde 3-phosphate <=> D-Erythrose 4-phosphate + D-Xylulose 5-phosphate (R01067, EC 2.2.1.1). Catalysed by transketolase: FSC454_03235.
(2) D-Erythrose 4-phosphate + D-Fructose 6-phosphate <=> Sedoheptulose 7-phosphate + D-Glyceraldehyde 3-phosphate. Sedoheptulose 7-phosphate + D-Glyceraldehyde 3-phosphate <=> D-Erythrose 4-phosphate + D-Fructose 6-phosphate (R08575, EC 2.2.1.2). Catalysed by transaldolase: FSC454_04845.
(3) Sedoheptulose 7-phosphate + D-Glyceraldehyde 3-phosphate <=> D-Ribose 5-phosphate + D-Xylulose 5-phosphate (R01641, EC 2.2.1.1). Catalysed by transketolase: FSC454_03235.
(4) D-Xylulose 5-phosphate <=> D-Ribulose 5-phosphate. D-Ribulose 5-phosphate <=> D-Xylulose 5-phosphate (R01529, EC 5.1.3.1). Catalysed by ribulose-phosphate 3-epimerase: FSC454_03815.
(5) D-Ribulose 5-phosphate <=> D-Ribose 5-phosphate. D-Ribose 5-phosphate <=> D-Ribulose 5-phosphate (R01056, EC 5.3.1.6). Catalysed by ribose 5-phosphate isomerase A: FSC454_04150.

[Coenzyme A biosynthesis, pantothenate => CoA (module M00120, complete in this genome)]
(1) Pantothenate <=> D-4'-Phosphopantothenate. ATP + Pantothenate <=> ADP + D-4'-Phosphopantothenate (R03018, EC 2.7.1.33). Catalysed by type III pantothenate kinase: FSC454_08280.
(2) D-4'-Phosphopantothenate <=> (R)-4'-Phosphopantothenoyl-L-cysteine. CTP + D-4'-Phosphopantothenate + L-Cysteine <=> CMP + Diphosphate + (R)-4'-Phosphopantothenoyl-L-cysteine (R04231, EC 6.3.2.5). Catalysed by phosphopantothenoylcysteine decarboxylase / phosphopantothenate---cysteine ligase: FSC454_04535.
(3) (R)-4'-Phosphopantothenoyl-L-cysteine <=> Pantetheine 4'-phosphate. (R)-4'-Phosphopantothenoyl-L-cysteine <=> Pantetheine 4'-phosphate + CO2 (R03269, EC 4.1.1.36). Catalysed by phosphopantothenoylcysteine decarboxylase / phosphopantothenate---cysteine ligase: FSC454_04535.
(4) Pantetheine 4'-phosphate <=> Dephospho-CoA. ATP + Pantetheine 4'-phosphate <=> Diphosphate + Dephospho-CoA (R03035, EC 2.7.7.3). Catalysed by pantetheine-phosphate adenylyltransferase: FSC454_04710.
(5) Dephospho-CoA <=> CoA. ATP + Dephospho-CoA <=> ADP + CoA (R00130, EC 2.7.1.24). Catalysed by dephospho-CoA kinase: FSC454_07685.

[Biotin biosynthesis, pimeloyl-ACP/CoA => biotin (module M00123, complete in this genome)]
(1) Pimeloyl-[acyl-carrier protein] <=> 8-Amino-7-oxononanoate. Pimeloyl-[acyl-carrier protein] + L-Alanine <=> 8-Amino-7-oxononanoate + Acyl-carrier protein + CO2 (R10124, EC 2.3.1.47). Catalysed by 8-amino-7-oxononanoate synthase: FSC454_05205.
(2) New starting compound: Pimeloyl-CoA <=> 8-Amino-7-oxononanoate. Pimeloyl-CoA + L-Alanine <=> 8-Amino-7-oxononanoate + CoA + CO2 (R03210, EC 2.3.1.47). Catalysed by 8-amino-7-oxononanoate synthase: FSC454_05205.
(3) 8-Amino-7-oxononanoate <=> 7,8-Diaminononanoate. S-Adenosyl-L-methionine + 8-Amino-7-oxononanoate <=> S-Adenosyl-4-methylthio-2-oxobutanoate + 7,8-Diaminononanoate (R03231, EC 2.6.1.62). Catalysed by adenosylmethionine---8-amino-7-oxononanoate aminotransferase: FSC454_05215.
(4) 7,8-Diaminononanoate <=> Dethiobiotin. ATP + 7,8-Diaminononanoate + CO2 <=> ADP + Orthophosphate + Dethiobiotin (R03182, EC 6.3.3.3). Catalysed by dethiobiotin synthetase: FSC454_05195.
(5) Dethiobiotin <=> Biotin. Dethiobiotin + Sulfur donor + 2 S-Adenosyl-L-methionine + 2 e- + 2 H+ <=> Biotin + 2 L-Methionine + 2 5'-Deoxyadenosine (R01078, EC 2.8.1.6). Catalysed by biotin synthase: FSC454_05210.

[Adenine ribonucleotide biosynthesis, IMP => ADP,ATP (module M00049, complete in this genome)]
(1) IMP <=> N6-(1,2-Dicarboxyethyl)-AMP. GTP + IMP + L-Aspartate <=> GDP + Orthophosphate + N6-(1,2-Dicarboxyethyl)-AMP (R01135, EC 6.3.4.4). Catalysed by adenylosuccinate synthase: FSC454_00805.
(2) N6-(1,2-Dicarboxyethyl)-AMP <=> AMP. N6-(1,2-Dicarboxyethyl)-AMP <=> Fumarate + AMP (R01083, EC 4.3.2.2). Catalysed by adenylosuccinate lyase: FSC454_08785.
(3) AMP <=> ADP. ATP + AMP <=> 2 ADP (R00127, EC 2.7.4.3). Catalysed by adenylate kinase: FSC454_04465.
(4) ADP <=> ATP. ATP + NDP <=> ADP + Nucleoside triphosphate (R00331, EC 2.7.4.6). Catalysed by nucleoside-diphosphate kinase: FSC454_01275.

[CMP-KDO biosynthesis, ribulose-5P => CMP-KDO (module M00063, complete in this genome)]
(1) D-Ribulose 5-phosphate <=> D-Arabinose 5-phosphate. D-Arabinose 5-phosphate <=> D-Ribulose 5-phosphate (R01530, EC 5.3.1.13). Catalysed by arabinose-5-phosphate isomerase: FSC454_03810.
(2) D-Arabinose 5-phosphate <=> 3-Deoxy-D-manno-octulosonate 8-phosphate. 3-Deoxy-D-manno-octulosonate 8-phosphate + Orthophosphate <=> Phosphoenolpyruvate + D-Arabinose 5-phosphate + H2O (R03254, EC 2.5.1.55). Catalysed by 2-dehydro-3-deoxyphosphooctonate aldolase (KDO 8-P synthase): FSC454_02730.
(3) 3-Deoxy-D-manno-octulosonate 8-phosphate <=> 3-Deoxy-D-manno-octulosonate. 3-Deoxy-D-manno-octulosonate 8-phosphate + H2O <=> 3-Deoxy-D-manno-octulosonate + Orthophosphate (R03350, EC 3.1.3.45). Catalysed by 3-deoxy-D-manno-octulosonate 8-phosphate phosphatase (KDO 8-P phosphatase): FSC454_05755.
(4) 3-Deoxy-D-manno-octulosonate <=> CMP-3-deoxy-D-manno-octulosonate. CTP + 3-Deoxy-D-manno-octulosonate <=> Diphosphate + CMP-3-deoxy-D-manno-octulosonate (R03351, EC 2.7.7.38). Catalysed by 3-deoxy-manno-octulosonate cytidylyltransferase (CMP-KDO synthetase): FSC454_06805.

[Glycine cleavage system (module M00621, complete in this genome)]
(1) Glycine + Lipoylprotein <=> [Protein]-S8-aminomethyldihydrolipoyllysine + CO2 (R03425, EC 1.4.4.2). Catalysed by glycine cleavage system P protein (glycine dehydrogenase) subunit 1: FSC454_02345; glycine cleavage system P protein (glycine dehydrogenase) subunit 2: FSC454_02350.
(2) [Protein]-S8-aminomethyldihydrolipoyllysine + Tetrahydrofolate <=> Dihydrolipoylprotein + 5,10-Methylenetetrahydrofolate + Ammonia (R04125, EC 2.1.2.10). Catalysed by glycine cleavage system T protein (aminomethyltransferase): gcvT (FSC454_02335).
(3) Dihydrolipoylprotein <=> Lipoylprotein. Dihydrolipoylprotein + NAD+ <=> Lipoylprotein + NADH + H+ (R03815, EC 1.8.1.4). Catalysed by dihydrolipoyl dehydrogenase: FSC454_07665.
(4) From the substrate of step 2: Glycine + Tetrahydrofolate <=> Ammonia + 5,10-Methylenetetrahydrofolate. Glycine + Tetrahydrofolate + NAD+ <=> 5,10-Methylenetetrahydrofolate + Ammonia + CO2 + NADH + H+ (R01221, EC 1.4.1.27). Catalysed by glycine cleavage system P protein (glycine dehydrogenase) subunit 1: FSC454_02345; glycine cleavage system P protein (glycine dehydrogenase) subunit 2: FSC454_02350; dihydrolipoyl dehydrogenase: FSC454_07665; glycine cleavage system T protein (aminomethyltransferase): gcvT; glycine cleavage system H protein: FSC454_02340, FSC454_04105.

[Leucine biosynthesis, 2-oxoisovalerate => 2-oxoisocaproate (module M00432, complete in this genome)]
(1) 3-Methyl-2-oxobutanoic acid + Acetyl-CoA <=> alpha-Isopropylmalate. alpha-Isopropylmalate + CoA <=> Acetyl-CoA + 3-Methyl-2-oxobutanoic acid + H2O (R01213, EC 2.3.3.13). Catalysed by 2-isopropylmalate synthase: FSC454_00190.
(2) alpha-Isopropylmalate => (2R,3S)-3-Isopropylmalate. alpha-Isopropylmalate <=> 2-Isopropylmaleate + H2O (R03968, EC 4.2.1.33). Catalysed by 3-isopropylmalate/(R)-2-methylmalate dehydratase large subunit: FSC454_00185; 3-isopropylmalate/(R)-2-methylmalate dehydratase small subunit: FSC454_00180. Then: (2R,3S)-3-Isopropylmalate <=> 2-Isopropylmaleate + H2O (R04001, EC 4.2.1.33). Catalysed by 3-isopropylmalate/(R)-2-methylmalate dehydratase large subunit: FSC454_00185; 3-isopropylmalate/(R)-2-methylmalate dehydratase small subunit: FSC454_00180.
(3) (2R,3S)-3-Isopropylmalate <=> 4-Methyl-2-oxopentanoate. (2R,3S)-3-Isopropylmalate + NAD+ <=> (2S)-2-Isopropyl-3-oxosuccinate + NADH + H+ (R04426, EC 1.1.1.85). Catalysed by 3-isopropylmalate dehydrogenase: FSC454_00175. Then: 4-Methyl-2-oxopentanoate + CO2 <=> (2S)-2-Isopropyl-3-oxosuccinate (R01652). Non-enzymatic.

[Fatty acid biosynthesis, initiation (module M00082, complete in this genome)]
(1) Acetyl-CoA <=> Malonyl-CoA. ATP + Acetyl-CoA + HCO3- <=> ADP + Orthophosphate + Malonyl-CoA (R00742, EC 6.4.1.2). Catalysed by acetyl-CoA carboxylase, biotin carboxylase subunit: FSC454_02510; acetyl-CoA carboxylase carboxyl transferase subunit alpha: FSC454_07770; acetyl-CoA carboxylase carboxyl transferase subunit beta: FSC454_01280; acetyl-CoA carboxylase biotin carboxyl carrier protein: FSC454_02505.
(2) Malonyl-CoA <=> Malonyl-[acyl-carrier protein]. Malonyl-CoA + Acyl-carrier protein <=> CoA + Malonyl-[acyl-carrier protein] (R01626, EC 2.3.1.39). Catalysed by [acyl-carrier-protein] S-malonyltransferase: FSC454_03210.
(3) From the substrate of step 1: Acetyl-CoA <=> Acetyl-[acyl-carrier protein]. Reaction R01624. No gene is listed for this step.
(4) Acetyl-[acyl-carrier protein] + Malonyl-[acyl-carrier protein] <=> Acetoacetyl-[acp]. Acetyl-[acyl-carrier protein] + Malonyl-[acyl-carrier protein] <=> Acetoacetyl-[acp] + CO2 + Acyl-carrier protein (R04355, EC 2.3.1.179). Catalysed by 3-oxoacyl-[acyl-carrier-protein] synthase II: FSC454_03195.
* Alternative to steps 3-4: Acetyl-CoA + Malonyl-[acyl-carrier protein] <=> Acetoacetyl-[acp]. Acetyl-CoA + Malonyl-[acyl-carrier protein] <=> Acetoacetyl-[acp] + CoA + CO2 (R10707, EC 2.3.1.180). Catalysed by 3-oxoacyl-[acyl-carrier-protein] synthase III: FSC454_03215.
